D-Glutamine and D-glutamate metabolism in Lactiplantibacillus plantarum
Subsystem of Lactobacillus plantarum strain FlyG9.2.5 (Tjmoutinho/Lactobacillus), a genome-scale metabolic model of Lactiplantibacillus plantarum. It holds 3 reactions and 3 genes.
The model file names no subsystems; reactions are grouped by the subsystem or pathway that their identifiers have in BiGG, VMH, KEGG or MetaCyc, so a group may be only a fragment of its pathway.

1. glutamate racemase (rxn00193_c), EC 5.1.1.3
   L-Glutamate <=> D-Glutamate  (cytosol)
   Genes: 1590_._611_._peg_._1961 or 1590_._611_._peg_._1883

2. UDP-N-acetylmuramoyl-L-alanine:D-glutamate ligase(ADP-forming) (rxn02008_c), EC 6.3.2.9
   ATP + D-Glutamate + UDP-N-acetylmuramoyl-L-alanine => ADP + Phosphate + H+ + UDP-N-acetylmuramoyl-L-alanyl-D-glutamate  (cytosol)
   Genes: 1590_._611_._peg_._1893

3. UDP-N-acetylmuramate:L-alanine ligase (ADP-forming) (rxn02286_c), EC 6.3.2.8
   ATP + L-Alanine + UDP-MurNAc => ADP + Phosphate + H+ + UDP-N-acetylmuramoyl-L-alanine  (cytosol)

Genes: 1590_._611_._peg_._1893, 1590_._611_._peg_._1961, 1590_._611_._peg_._1883